AGORA2 Escherichia coli EC4196: Histidine metabolism
Organism: Escherichia coli EC4196
17 reactions and 21 genes.

1. ATP phosphoribosyltransferase (ATPPRT), EC 2.4.2.17
   ATP + 5-Phospho-alpha-D-ribose 1-diphosphate => Diphosphate + 1-(5-Phosphoribosyl)-ATP  (cytosol)
   Genes: 1005524.3.2482_1.peg

2. phosphoribosyl-ATP pyrophosphatase (PRATPP), EC 3.6.1.31
   H2O + 1-(5-Phosphoribosyl)-ATP => H+ + Diphosphate + 1-(5-Phosphoribosyl)-AMP  (cytosol)
   Genes: 1005524.3.2489_5_4.peg

3. phosphoribosyl-AMP cyclohydrolase (PRAMPC), EC 3.5.4.19
   H2O + 1-(5-Phosphoribosyl)-AMP => 1-(5-Phosphoribosyl)-5-[(5-phosphoribosylamino)methylideneamino]imidazole-4-carboxamide  (cytosol)
   Genes: 1005524.3.2489_5_4.peg

4. 1-(5-phosphoribosyl)-5-[(5-phosphoribosylamino)methylideneamino)imidazole-4-carboxamide isomerase (PRMICI), EC 5.3.1.16
   1-(5-Phosphoribosyl)-5-[(5-phosphoribosylamino)methylideneamino]imidazole-4-carboxamide <=> 5-[(5-phospho-1-deoxyribulos-1-ylamino)methylideneamino]-1-(5-phosphoribosyl)imidazole-4-carboxamide  (cytosol)
   Genes: 1005524.3.2487_6.peg

5. Imidazole-glycerol-3-phosphate synthase (IG3PS), EC 2.4.2.-
   L-glutamine + 5-[(5-phospho-1-deoxyribulos-1-ylamino)methylideneamino]-1-(5-phosphoribosyl)imidazole-4-carboxamide => 5-Amino-1-(5-Phospho-D-ribosyl)imidazole-4-carboxamide + D-erythro-1-(Imidazol-4-yl)glycerol 3-phosphate + L-glutamate + H+  (cytosol)
   Genes: 1005524.3.2486_7.peg

6. imidazoleglycerol-phosphate dehydratase (IGPDH), EC 4.2.1.19
   D-erythro-1-(Imidazol-4-yl)glycerol 3-phosphate => H2O + 3-(Imidazol-4-yl)-2-oxopropyl phosphate  (cytosol)
   Genes: 1005524.3.2485_11_8.peg

7. Histidinol-phosphate aminotransferase (EC 2.6.1.9) (HSTPTr)
   2-Oxoglutarate + L-Histidinol phosphate <=> L-glutamate + 3-(Imidazol-4-yl)-2-oxopropyl phosphate  (cytosol)
   Genes: 1005524.3.2484_9.peg

8. formimidoylglutamase (FGLU), EC 3.5.3.8
   N-Formimidoyl-L-glutamate + H2O + H+ => Formamide + L-glutamate  (cytosol)
   Genes: ECEC4196_RS02375

9. histidinol-phosphatase (HISTP), EC 3.1.3.15
   H2O + L-Histidinol phosphate => L-Histidinol + phosphate  (cytosol)
   Genes: 1005524.3.2485_11_8.peg

10. histidinol dehydrogenase (HISTD), EC 1.1.1.23
   H2O + L-Histidinol + 2 NAD+ => 3 H+ + L-histidine + 2 NADH  (cytosol)
   Genes: 1005524.3.2483_15.peg

11. Histidase (HISD), EC 4.3.1.3
   L-histidine => Ammonium + Urocanate  (cytosol)
   Genes: ECEC4196_RS29625 or WP_001301840.1

12. Histidine Decarboxylase (HISDC), EC 4.1.1.22, 4.1.1.28
   H+ + L-histidine => CO2 + Histamine  (cytosol)
   Genes: ECEC4196_RS02610 or WP_001005582.1

13. L-histidinol:NAD+ oxidoreductase (HISTDOX)
   L-Histidinol + NAD+ <=> H+ + L-Histidinal + NADH  (cytosol)
   Genes: (ECEC4196_RS13135 or WP_001302028.1) or (WP_001302028.1 or ECEC4196_RS13135)

14. L-histidinal:NAD+ oxidoreductase (HISTLOX)
   H2O + L-Histidinal + NAD+ => 2 H+ + L-histidine + NADH  (cytosol)
   Genes: (WP_001302028.1 or ECEC4196_RS13135) or (ECEC4196_RS13135 or WP_001302028.1)

15. Imidazole Acetaldeyde Dehydrogenase (IMACTD), EC 1.2.1.3
   H2O + imidazole-4-acetaldehyde + NAD+ => 2 H+ + imidazol-4-ylacetate + NADH  (cytosol)
   Genes: WP_000115947.1 or WP_001075666.1 or WP_001301920.1 or WP_000153502.1 or WP_000048659.1

16. iad[c] amidohydrolase (INHINDH), EC 3.5.1.4
   H2O + Indole-3-acetamide => indole-3-acetate + Ammonium  (cytosol)
   Genes: ECEC4196_RS24330

17. N-Formyl-L-aspartate amidohydrolase (NFASPAH)
   H2O + N-Formyl-L-aspartate <=> L-aspartate + Formate  (cytosol)
   Genes: ECEC4196_RS14920